iMK_draft04 (jdtibochab/sensitivityAnalysis): Porphyrin and chlorophyll metabolism
Organism: an organism or community that the file does not name
27 reactions and 47 genes.
The model file names no subsystems; reactions are grouped by the subsystem or pathway that their identifiers have in BiGG, VMH, KEGG or MetaCyc, so a group may be only a fragment of its pathway.

1. Divinylprotochlorophyllide vinyl-reductase
   Divinylprotochlorophyllide a + H+ + NADPH <=> NADP+ + Protochlorophyllide a  (chloroplast)
   Genes: CylT008684-RA or CylT011882-RA
   Note: Reaction included by getModelFromHomology

2. Protochlorophyllide oxidoreductase (light-dependent)
   H+ + NADPH + Photon + Protochlorophyllide a => Chlorophyllide a + NADP+  (chloroplast)
   Genes: CylT000253-RA or CylT020188-RA
   Note: Reaction included by getModelFromHomology

3. Divinyl chlorophyllide vinyl-reductase, EC 1.3.1.75
   Chlorophyllide a + NADP+ <=> Divinyl chlorophyllide a + H+ + NADPH  (chloroplast)
   Genes: CylT008684-RA or CylT011882-RA
   Note: Reaction included by getModelFromHomology

4. Chlorophyll A synthase
   Chlorophyllide a + Phytyl diphosphate => Chlorophyll a + Diphosphate  (chloroplast)
   Genes: CylT014220-RA
   Note: Reaction included by getModelFromHomology

5. Divinylprotochlorophyllide oxidoreductase (light-dependent)
   Divinylprotochlorophyllide a + H+ + NADPH + Photon => Divinyl chlorophyllide a + NADP+  (chloroplast)
   Genes: CylT000253-RA or CylT020188-RA
   Note: Reaction included by getModelFromHomology

6. Glutamate-1-semialdehyde aminotransferase, EC 5.4.3.8
   5-Amino-4-oxopentanoate <=> L-Glutamate 1-semialdehyde  (chloroplast)
   Genes: CylT004422-RA or CylT010299-RA
   Note: Reaction included by getModelFromHomology

7. Porphobilinogen deaminase, EC 2.5.1.61, 4.3.1.8
   4 Ammonium + Hydroxymethylbilane <=> H2O + 4 Porphobilinogen  (chloroplast)
   Genes: CylT004728-RA or CylT006640-RA or CylT007439-RA or CylT011249-RA or CylT013339-RA
   Note: Reaction included by getModelFromHomology

8. Porphobilinogen synthase, EC 4.2.1.24
   2 5-Amino-4-oxopentanoate => H+ + 2 H2O + Porphobilinogen  (chloroplast)
   Genes: CylT004195-RA or CylT007637-RA or CylT010986-RA or CylT013609-RA or CylT020589-RA
   Note: Reaction included by getModelFromHomology

9. Glutamyl-tRNA reductase, EC 1.2.1.70
   H+ + L-Glutamyl-tRNA(Glu) + NADPH => L-Glutamate 1-semialdehyde + NADP+ + TRNA (Glu)  (chloroplast)
   Genes: CylT020735-RA
   Note: Reaction included by getModelFromHomology

10. Heme a synthase (mitochondria)
   H2O + Heme O C49H56FeN4O5 + 2 NADP+ => 2 H+ + Heme A C49H55FeN4O6 + 2 NADPH  (mitochondria)
   Genes: CylT000376-RA
   Note: Reaction included by getModelFromHomology

11. Uroporphyrinogen decarboxylase (uroporphyrinogen III), EC 4.1.1.37
   4 H+ + Uroporphyrinogen III => 4 CO2 + Coproporphyrinogen III  (cytosol)
   Genes: CylT000503-RA
   Note: Reaction included by getModelFromHomology

12. Uroporphyrinogen III synthase, EC 4.2.1.75
   Hydroxymethylbilane => H2O + Uroporphyrinogen III  (chloroplast)
   Genes: CylT001272-RA
   Note: Reaction included by getModelFromHomology

13. Uroporphyrinogen decarboxylase (uroporphyrinogen III), EC 4.1.1.37
   4 H+ + Uroporphyrinogen III => 4 CO2 + Coproporphyrinogen III  (chloroplast)
   Genes: CylT003473-RA or CylT008695-RA or CylT009823-RA or CylT028085-RA
   Note: Reaction included by getModelFromHomology

14. Coproporphyrinogen III oxidase (O2 required), EC 1.3.3.3
   Coproporphyrinogen III + 2 H+ + 2 O2 => 2 CO2 + 2 Hydrogen peroxide + Protoporphyrinogen IX  (chloroplast)
   Genes: CylT006288-RA or CylT007917-RA or CylT011250-RA or CylT021257-RA
   Note: Reaction included by getModelFromHomology

15. Protoporphyrinogen IX oxidase, EC 1.3.3.4
   3 O2 + Protoporphyrinogen IX => 3 Hydrogen peroxide + Protoporphyrin  (chloroplast)
   Genes: CylT019536-RA
   Note: Reaction included by getModelFromHomology

16. Ferrochelatase, EC 4.99.1.1
   Fe2+ + Protoporphyrin => 2 H+ + Protoheme C34H30FeN4O4  (chloroplast)
   Genes: CylT006515-RA
   Note: Reaction included by getModelFromHomology

17. Heme c ligase (chloroplast), EC 4.4.1.17
   Protoheme C34H30FeN4O4 + Apocytochrome c <=> Cytochrome c  (chloroplast)
   Genes: CylT008746-RA

18. Heme oxygenase, EC 1.14.99.3
   3 H+ + 3 NADPH + 3 O2 + Protoheme C34H30FeN4O4 => Biliverdin cytosol + Carbon monoxide + Fe2+ + 3 H2O + 3 NADP+  (chloroplast)
   Genes: CylT000919-RA or CylT014405-RA

19. 15,16-dihydrobiliverdin:ferredoxin oxidoreductase
   Biliverdin cytosol + 2 H+ + 2 Reduced ferredoxin => 15,16-Dihydrobiliverdin + 2 Oxidized ferredoxin  (chloroplast)
   Genes: CylT000499-RA
   Note: Reaction included by getModelFromHomology

20. Phycoerythrobilin:ferredoxin oxidoreductase
   15,16-Dihydrobiliverdin + 2 H+ + 2 Reduced ferredoxin => (3Z)-Phycoerythrobilin + 2 Oxidized ferredoxin  (chloroplast)
   Genes: CylT003627-RA
   Note: Reaction included by getModelFromHomology

21. Ferroxidase, EC 1.16.3.1
   4 Fe2+ + 4 H+ + O2 => 2 H2O + 4 Iron (Fe3+)  (chloroplast)
   Genes: CylT021874-RA or CylT027027-RA

22. Mg-protoporphyrin IX magnesium-lyase, EC 6.6.1.1
   ATP C10H12N5O13P3 + H2O + Protoporphyrin + Magnesium => ADP C10H12N5O10P2 + H+ + Magnesium protoporphyrin + Phosphate  (chloroplast)
   Genes: CylT004959-RA or CylT007191-RA or CylT007200-RA or CylT011487-RA or CylT011488-RA or CylT012320-RA

23. S-adenosyl-L-methionine:Mg-protoporphyrin IX methyltransferase
   Magnesium protoporphyrin IX monomethyl ester + S-Adenosyl-L-homocysteine <=> Magnesium protoporphyrin + S-Adenosyl-L-methionine  (chloroplast)
   Genes: CylT003316-RA
   Note: Reaction included by getModelFromHomology

24. Uroporphyrinogen methyltransferase, EC 2.1.1.107
   2 S-Adenosyl-L-methionine + Uroporphyrinogen III => 2 H+ + 2 S-Adenosyl-L-homocysteine + Dihydrosirohydrochlorin  (chloroplast)
   Genes: CylT016026-RA

25. Heme O synthase, EC 2.5.1.-
   Diphosphate + Heme O C49H56FeN4O5 <=> Farnesyl diphosphate + H2O + Protoheme C34H30FeN4O4  (cytosol)
   Genes: CylT000755-RA
   Note: Reaction included by getModelFromHomology

26. Heme c ligase (mitochondria), EC 4.4.1.17
   Protoheme C34H30FeN4O4 + Apocytochrome c <=> Cytochrome c  (mitochondria)
   Genes: CylT008746-RA

27. Mg-protoporphyrin IX magnesium-lyase, EC 6.6.1.1
   ATP C10H12N5O13P3 + H2O + Magnesium + Protoporphyrin <=> ADP C10H12N5O10P2 + 3 H+ + Phosphate + Magnesium protoporphyrin  (cytosol)
   Genes: CylT004959-RA or CylT007191-RA or CylT007200-RA or CylT011487-RA or CylT011488-RA or CylT012320-RA